MetaCyc:L-lysine biosynthesis VI in an organism or community that the file does not name
Subsystem of Model Exported from COBRA Toolbox (emilpaulitz/PCM), a genome-scale metabolic model of an organism or community that the file does not name. It holds 14 reactions and 9 genes.

- Adenosine 5-triphosphate + Aspartate + 69.2885 prot_G00096 -> Adenosine 5-diphosphate + Aspartyl-4-phosphate in the chloroplast. ATP:L-aspartate 4-phosphotransferase (EC 2.7.2.4), encoded by ATKyr_1_1G37900. Rhea 23776, 23777; KEGG R00480; MetaNetX MNXR96085.
- NADPH + H+, proton + Aspartyl-4-phosphate + 0.446876 prot_standard -> NADP+ + Orthophosphate + Aspartate 4-semialdehyde in the chloroplast. L-Aspartate-4-semialdehyde:NADP+ oxidoreductase (phosphorylating) (reversible) (EC 1.2.1.11), no gene assigned. Rhea 24284, 24285; KEGG R02291; MetaNetX MNXR96039.
- Pyruvate + Aspartate 4-semialdehyde + 0.0201428 prot_G00428 -> H2O, water + H+, proton + (2S,4S)-4-Hydroxy-2,3,4,5-tetrahydrodipicolinate in the chloroplast. Tetrahydrodipicolinate synthase (EC 4.3.3.7), encoded by ATKyr_1_2G45800. Rhea 34171, 34172; KEGG R10147; MetaNetX MNXR113514.
- H2O, water + Glutamate + H+, proton + 2,3,4,5-Tetrahydrodipicolinate + 0.614693 prot_G01070 -> alpha-Ketoglutarate, 2-Oxoglutarate + Diaminopimelate in the chloroplast. DAP aminotransferase (EC 2.6.1.83), encoded by ATKyr_1_4G41000. Rhea 23988, 23989; KEGG R07613; MetaNetX MNXR97144.
- alpha-Ketoglutarate, 2-Oxoglutarate + Diaminopimelate + 0.614693 prot_G01070 -> H2O, water + Glutamate + H+, proton + 2,3,4,5-Tetrahydrodipicolinate in the chloroplast. LL-2,6-diaminoheptanedioate:2-oxoglutarate aminotransferase (EC 2.6.1.83), encoded by ATKyr_1_4G41000. Rhea 23988, 23989; KEGG R07613; MetaNetX MNXR97144.
- H2O, water + Glutamate + H+, proton + 2,3,4,5-Tetrahydrodipicolinate + 0.614693 prot_G01070 -> alpha-Ketoglutarate, 2-Oxoglutarate + Diaminopimelate in the chloroplast. LL-2,6-diaminoheptanedioate:2-oxoglutarate aminotransferase (reversible) (EC 2.6.1.83), encoded by ATKyr_1_4G41000. Rhea 23988, 23989; KEGG R07613; MetaNetX MNXR97144.
- Diaminopimelate + 0.070395 prot_G00757 -> meso-Diaminopimelate in the chloroplast. LL-2,6-Diaminoheptanedioate 2-epimerase (EC 5.1.1.7), encoded by ATKyr_1_3G48800. Rhea 15393, 15394; KEGG R02735; MetaNetX MNXR97143.
- H+, proton + meso-Diaminopimelate + 0.795243 prot_G00771 -> CO2, carbon dioxide + Lysine in the chloroplast. DAP decarboxylase (EC 4.1.1.20), encoded by ATKyr_1_3G23510. Rhea 15101, 15102; KEGG R00451; MetaNetX MNXR190874.
- H+, proton + meso-Diaminopimelate + 0.803124 prot_G01549 -> CO2, carbon dioxide + Lysine in the chloroplast. DAP decarboxylase (EC 4.1.1.20), encoded by ATKyr_1_5G20070. Rhea 15101, 15102; KEGG R00451; MetaNetX MNXR190874.
- meso-Diaminopimelate + 0.070395 prot_G00757 -> Diaminopimelate in the chloroplast. LL-2,6-Diaminoheptanedioate 2-epimerase (reversible) (EC 5.1.1.7), encoded by ATKyr_1_3G48800. Rhea 15393, 15394; KEGG R02735; MetaNetX MNXR97143.
- NADP+ + Orthophosphate + Aspartate 4-semialdehyde + 0.446876 prot_standard -> NADPH + H+, proton + Aspartyl-4-phosphate in the chloroplast. L-Aspartate-4-semialdehyde:NADP+ oxidoreductase (phosphorylating) (EC 1.2.1.11), no gene assigned. Rhea 24284, 24285; KEGG R02291; MetaNetX MNXR96039.
- Adenosine 5-triphosphate + Aspartate + 42.631 prot_G00838 -> Adenosine 5-diphosphate + Aspartyl-4-phosphate in the chloroplast. ATP:L-aspartate 4-phosphotransferase (EC 2.7.2.4), encoded by ATKyr_1_3G11080. Rhea 23776, 23777; KEGG R00480; MetaNetX MNXR96085.
- Adenosine 5-triphosphate + Aspartate + 69.8682 prot_G01166 -> Adenosine 5-diphosphate + Aspartyl-4-phosphate in the chloroplast. ATP:L-aspartate 4-phosphotransferase (EC 2.7.2.4), encoded by ATKyr_1_4G27060. Rhea 23776, 23777; KEGG R00480; MetaNetX MNXR96085.
- Adenosine 5-triphosphate + Aspartate + 43.375 prot_G01433 -> Adenosine 5-diphosphate + Aspartyl-4-phosphate in the chloroplast. ATP:L-aspartate 4-phosphotransferase (EC 2.7.2.4), encoded by ATKyr_1_5G21090. Rhea 23776, 23777; KEGG R00480; MetaNetX MNXR96085.

Genes: ATKyr_1_4G41000, ATKyr_1_3G23510, ATKyr_1_5G20070, ATKyr_1_2G45800, ATKyr_1_1G37900, ATKyr_1_3G11080, ATKyr_1_4G27060, ATKyr_1_5G21090, ATKyr_1_3G48800